# Bacterial secretion system - Pseudomonas monteilii SB3101
KEGG pathway pmot03070
Organism: Pseudomonas monteilii SB3101 (Prokaryotes > Bacteria > other Gammaproteobacteria > Pseudomonas)
The steps and any description are KEGG's general ones. This genome's genes are matched to them by orthology.
Class: Environmental Information Processing > Membrane transport

Gram-negative bacteria secrete a wide range of proteins whose functions include biogenesis of organelles, such as pilli and flagella, nutrient acquisition, virulence, and efflux of drugs and other toxins. Six distinct secretion systems have been shown to mediate protein export through the inner and outer membranes of Gram-negative bacteria. These pathways are highly conserved throughout the Gram-negative bacterial species. In Gram-positive bacteria, secreted proteins are commonly translocated across the single membrane by the Sec pathway or the two-arginine (Tat) pathway.

Genes:
  X970_05105: channel protein TolC [K12340]
  X970_23175: channel protein TolC [K12340]
  X970_03585: general secretion pathway protein
  X970_13775: type II and III secretion system protein [K02453]
  X970_03580: pilus assembly protein PilZ [K02452]
  X970_03595: general secretion pathway protein F [K02455]
  X970_13515: type II secretion system protein [K02455]
  X970_03600: general secretion pathway protein G [K02456]
  X970_13510: general secretion pathway protein G [K02456]
  X970_13765: type II secretion system protein G [K02456]
  X970_13770: GSPG signal peptide protein [K02456]
  X970_03605: general secretion pathway protein H [K02457]
  X970_03610: type II secretion system protein I/J [K02458]
  X970_03615: type II secretion pathway protein XcpW [K02459]
  X970_03560: general secretion pathway protein K [K02460]
  X970_03620: general secretion pathway protein L [K02461]
  X970_03590: general secretion pathway protein E [K02454; EC 7.4.2.8]
  X970_13800: general secretion protein E [K02454; EC 7.4.2.8]
  X970_24545: type II secretion system protein E [K02454; EC 7.4.2.8]
  secD (X970_02725): preprotein translocase subunit SecD [K03072]
  secF (X970_02730): preprotein translocase subunit SecF [K03074]
  X970_00610: preprotein translocase subunit SecE [K03073]
  X970_22140: preprotein translocase subunit SecG [K03075]
  secY (X970_00775): preprotein translocase subunit SecY [K03076]
  X970_02720: preprotein translocase subunit YajC [K03210]
  X970_25645: insertase [K03217]
  secA (X970_21040): preprotein translocase subunit SecA [K03070; EC 7.4.2.8]
  X970_24105: cell division protein FtsY [K03110]
  X970_23815: preprotein translocase subunit SecB [K03071]
  X970_03695: signal recognition particle protein Srp54 [K03106; EC 3.6.5.4]
  X970_03555: prohead protease [K03116]
  tatA (X970_19465): preprotein translocase subunit TatA [K03116]
  tatA (X970_23635): preprotein translocase subunit TatA [K03116]
  X970_03550: preprotein translocase subunit TatA [K03117]
  tatB (X970_19470): preprotein translocase subunit TatB [K03117]
  tatB (X970_23640): preprotein translocase subunit TatB [K03117]
  X970_03545: twin-arginine protein translocation system subunit TatC [K03118]
  X970_19475: twin-arginine protein translocation system subunit TatC [K03118]
  X970_23645: twin-arginine protein translocation system subunit TatC [K03118]
  X970_03640: TPS family activation/secretion protein [K11017]
  X970_08820: type VI secretion protein VgrG [K11904]
  X970_13160: type IV secretion protein Rhs [K11904]
  X970_16115: type VI secretion protein VgrG [K11904]
  X970_13275: Hcp1 family type VI secretion system effector [K11903]
  X970_21845: Hcp1 family type VI secretion system effector [K11903]
  X970_22995: Hcp1 family type VI secretion system effector [K11903]
  X970_13245: hypothetical protein [K11906]
  X970_13260: ImcF-like family protein [K11891]
  X970_13270: membrane protein [K11891]
  X970_08815: hypothetical protein [K11892]
  X970_13255: type VI secretion system protein ImpK [K11892]
  X970_13345: hypothetical protein [K11892]
  X970_13240: ATPase [K11907]
  X970_26780: serine/threonine protein kinase [K11912; EC 2.7.11.1]
  X970_18190: conjugal transfer protein TraG
